# Biosynthesis of nucleotide sugars - Halomonas sp. SS10-MC5
KEGG pathway hcam01250
Organism: Halomonas sp. SS10-MC5 (Prokaryotes > Bacteria > other Gammaproteobacteria > Halomonas)
Genes are placed on KEGG's reference pathway by orthology. The organism may not use every step.
Class: Pathway map

[UDP-MurNAc biosynthesis, Fru-6P => UDP-MurNAc (module M00995, complete in this genome)]
(1) D-Fructose 6-phosphate => D-Glucosamine 6-phosphate. L-Glutamine + D-Fructose 6-phosphate <=> L-Glutamate + D-Glucosamine 6-phosphate (R00768, EC 2.6.1.16). Catalysed by glutamine---fructose-6-phosphate transaminase (isomerizing): glmS (I4484_11260), glmS (I4484_20575).
(2) D-Glucosamine 6-phosphate => alpha-D-Glucosamine 1-phosphate. alpha-D-Glucosamine 1-phosphate <=> D-Glucosamine 6-phosphate (R02060, EC 5.4.2.10). Catalysed by phosphoglucosamine mutase: glmM (I4484_19645).
(3) alpha-D-Glucosamine 1-phosphate => N-Acetyl-alpha-D-glucosamine 1-phosphate. Acetyl-CoA + alpha-D-Glucosamine 1-phosphate <=> CoA + N-Acetyl-alpha-D-glucosamine 1-phosphate (R05332, EC 2.3.1.157). Catalysed by bifunctional UDP-N-acetylglucosamine pyrophosphorylase / glucosamine-1-phosphate N-acetyltransferase: glmU (I4484_20580).
(4) N-Acetyl-alpha-D-glucosamine 1-phosphate => UDP-N-acetyl-alpha-D-glucosamine. UTP + N-Acetyl-alpha-D-glucosamine 1-phosphate <=> Diphosphate + UDP-N-acetyl-alpha-D-glucosamine (R00416, EC 2.7.7.23). Catalysed by bifunctional UDP-N-acetylglucosamine pyrophosphorylase / glucosamine-1-phosphate N-acetyltransferase: glmU.
(5) UDP-N-acetyl-alpha-D-glucosamine => UDP-N-acetyl-3-(1-carboxyvinyl)-D-glucosamine. Phosphoenolpyruvate + UDP-N-acetyl-alpha-D-glucosamine <=> UDP-N-acetyl-3-(1-carboxyvinyl)-D-glucosamine + Orthophosphate (R00660, EC 2.5.1.7). Catalysed by UDP-N-acetylglucosamine 1-carboxyvinyltransferase: murA (I4484_13545).
(6) UDP-N-acetyl-3-(1-carboxyvinyl)-D-glucosamine => UDP-N-acetylmuramate. UDP-N-acetylmuramate + NAD+ <=> UDP-N-acetyl-3-(1-carboxyvinyl)-D-glucosamine + NADH + H+ (R03191, EC 1.3.1.98). Catalysed by UDP-N-acetylmuramate dehydrogenase: murB (I4484_08180). Alternatively: UDP-N-acetylmuramate + NADP+ <=> UDP-N-acetyl-3-(1-carboxyvinyl)-D-glucosamine + NADPH + H+ (R03192, EC 1.3.1.98). Catalysed by UDP-N-acetylmuramate dehydrogenase: murB.

[ADP-LDmanHep biosynthesis, sedoheptulose-7P => ADP-LDmanHep (module M00064, complete in this genome)]
(1) Sedoheptulose 7-phosphate <=> D-glycero-beta-D-manno-Heptose 7-phosphate (R05645, EC 5.3.1.28). Catalysed by D-sedoheptulose 7-phosphate isomerase: I4484_13470.
(2) D-glycero-beta-D-manno-Heptose 7-phosphate => D-glycero-beta-D-manno-Heptose 1,7-bisphosphate. ATP + D-glycero-beta-D-manno-Heptose 7-phosphate <=> ADP + D-glycero-beta-D-manno-Heptose 1,7-bisphosphate (R05646, EC 2.7.1.167). Catalysed by D-beta-D-heptose 7-phosphate kinase / D-beta-D-heptose 1-phosphate adenosyltransferase: hldE (I4484_00080).
(3) D-glycero-beta-D-manno-Heptose 1,7-bisphosphate => D-glycero-beta-D-manno-Heptose 1-phosphate. D-glycero-beta-D-manno-Heptose 1,7-bisphosphate + H2O <=> D-glycero-beta-D-manno-Heptose 1-phosphate + Orthophosphate (R05647, EC 3.1.3.82). Catalysed by D-glycero-D-manno-heptose 1,7-bisphosphate phosphatase: gmhB (I4484_00025).
(4) D-glycero-beta-D-manno-Heptose 1-phosphate => ADP-D-glycero-beta-D-manno-heptose. ATP + D-glycero-beta-D-manno-Heptose 1-phosphate <=> Diphosphate + ADP-D-glycero-beta-D-manno-heptose (R05644, EC 2.7.7.70). Catalysed by D-beta-D-heptose 7-phosphate kinase / D-beta-D-heptose 1-phosphate adenosyltransferase: hldE.
(5) ADP-D-glycero-beta-D-manno-heptose <=> ADP-L-glycero-beta-D-manno-heptose (R05176, EC 5.1.3.20). Catalysed by ADP-L-glycero-D-manno-heptose 6-epimerase: rfaD (I4484_00040).

[CMP-KDO biosynthesis, ribulose-5P => CMP-KDO (module M00063, complete in this genome)]
(1) D-Ribulose 5-phosphate => D-Arabinose 5-phosphate. D-Arabinose 5-phosphate <=> D-Ribulose 5-phosphate (R01530, EC 5.3.1.13). Catalysed by arabinose-5-phosphate isomerase: I4484_13585.
(2) D-Arabinose 5-phosphate => 3-Deoxy-D-manno-octulosonate 8-phosphate. 3-Deoxy-D-manno-octulosonate 8-phosphate + Orthophosphate <=> Phosphoenolpyruvate + D-Arabinose 5-phosphate + H2O (R03254, EC 2.5.1.55). Catalysed by 2-dehydro-3-deoxyphosphooctonate aldolase (KDO 8-P synthase): kdsA (I4484_02865).
(3) 3-Deoxy-D-manno-octulosonate 8-phosphate => 3-Deoxy-D-manno-octulosonate. 3-Deoxy-D-manno-octulosonate 8-phosphate + H2O <=> 3-Deoxy-D-manno-octulosonate + Orthophosphate (R03350, EC 3.1.3.45). Catalysed by 3-deoxy-D-manno-octulosonate 8-phosphate phosphatase (KDO 8-P phosphatase): I4484_13590.
(4) 3-Deoxy-D-manno-octulosonate => CMP-3-deoxy-D-manno-octulosonate. CTP + 3-Deoxy-D-manno-octulosonate <=> Diphosphate + CMP-3-deoxy-D-manno-octulosonate (R03351, EC 2.7.7.38). Catalysed by 3-deoxy-manno-octulosonate cytidylyltransferase (CMP-KDO synthetase): kdsB (I4484_08170).

[UDP-MurNAc biosynthesis, anhMurNAc => UDP-MurNAc (module M00996, complete in this genome)]
(1) 1,6-Anhydro-N-acetyl-beta-muramate => N-Acetylmuramic acid 6-phosphate. ATP + 1,6-Anhydro-N-acetyl-beta-muramate + H2O <=> ADP + N-Acetylmuramic acid 6-phosphate (R12755, EC 2.7.1.170). Catalysed by anhydro-N-acetylmuramic acid kinase: I4484_19475.
(2) N-Acetylmuramic acid 6-phosphate => N-Acetylmuramate. N-Acetylmuramic acid 6-phosphate + H2O <=> N-Acetylmuramate + Orthophosphate (R11785, EC 3.1.3.105). Catalysed by N-acetyl-D-muramate 6-phosphate phosphatase: I4484_11030.
(3) N-Acetylmuramate => N-Acetylmuramic acid alpha-1-phosphate. N-Acetylmuramate + ATP <=> N-Acetylmuramic acid alpha-1-phosphate + ADP (R11024, EC 2.7.1.221). Catalysed by N-acetylmuramate 1-kinase: I4484_04865.
(4) N-Acetylmuramic acid alpha-1-phosphate => UDP-N-acetylmuramate. N-Acetylmuramic acid alpha-1-phosphate + UTP <=> UDP-N-acetylmuramate + Diphosphate (R11025, EC 2.7.7.99). Catalysed by N-acetyl-alpha-D-muramate 1-phosphate uridylyltransferase: I4484_04860.

[UDP-Glc biosynthesis, Glc => UDP-Glc (module M00549, complete in this genome)]
(1) alpha-D-Glucose => alpha-D-Glucose 6-phosphate. ATP + alpha-D-Glucose <=> ADP + alpha-D-Glucose 6-phosphate (R01786, EC 2.7.1.2). Catalysed by glucokinase: glk (I4484_15570).
(2) alpha-D-Glucose 6-phosphate => D-Glucose 1-phosphate. D-Glucose 1-phosphate <=> alpha-D-Glucose 6-phosphate (R00959, EC 5.4.2.2). Catalysed by phosphomannomutase / phosphoglucomutase: I4484_02455.
(3) D-Glucose 1-phosphate => UDP-glucose. UTP + D-Glucose 1-phosphate <=> Diphosphate + UDP-glucose (R00289, EC 2.7.7.9). Catalysed by UTP--glucose-1-phosphate uridylyltransferase: galU (I4484_11020).

[UDP-GlcA/GalA biosynthesis, UDP-Glc => UDP-GlcA => UDP-GalA (module M00999, complete in this genome)]
(1) UDP-glucose => UDP-glucuronate. UDP-glucose + H2O + 2 NAD+ <=> UDP-glucuronate + 2 NADH + 2 H+ (R00286, EC 1.1.1.22). Catalysed by UDPglucose 6-dehydrogenase: I4484_11015, I4484_11820, I4484_14785.
(2) UDP-glucuronate <=> UDP-D-galacturonate (R01385, EC 5.1.3.6). Catalysed by UDP-glucuronate 4-epimerase: I4484_11830.

[UDP-ManNAc3NAcA biosynthesis, UDP-GlcNAc => UDP-ManNAc3NAcA (module M01035, partly present)]
(1) UDP-N-acetyl-alpha-D-glucosamine => UDP-N-acetyl-2-amino-2-deoxy-D-glucuronate. UDP-N-acetyl-alpha-D-glucosamine + 2 NAD+ + H2O <=> UDP-N-acetyl-2-amino-2-deoxy-D-glucuronate + 2 NADH + 2 H+ (R00421, EC 1.1.1.136). Catalysed by UDP-N-acetyl-D-glucosamine dehydrogenase: I4484_11340.
(2) UDP-N-acetyl-2-amino-2-deoxy-D-glucuronate => UDP-2-acetamido-2-deoxy-alpha-D-ribo-hex-3-uluronate. UDP-N-acetyl-2-amino-2-deoxy-D-glucuronate + NAD+ <=> UDP-2-acetamido-2-deoxy-alpha-D-ribo-hex-3-uluronate + NADH + H+ (R10140, EC 1.1.1.335). Catalysed by UDP-N-acetyl-2-amino-2-deoxyglucuronate dehydrogenase: I4484_08290, I4484_11335.
(3) UDP-2-acetamido-2-deoxy-alpha-D-ribo-hex-3-uluronate => UDP-2-acetamido-3-amino-2,3-dideoxy-alpha-D-glucuronate. UDP-2-acetamido-2-deoxy-alpha-D-ribo-hex-3-uluronate + L-Glutamate <=> UDP-2-acetamido-3-amino-2,3-dideoxy-alpha-D-glucuronate + 2-Oxoglutarate (R10141, EC 2.6.1.98). Catalysed by UDP-2-acetamido-2-deoxy-ribo-hexuluronate aminotransferase: I4484_11325.
(4) UDP-2-acetamido-3-amino-2,3-dideoxy-alpha-D-glucuronate => UDP-2,3-diacetamido-2,3-dideoxy-alpha-D-glucuronate. Reaction R10100. No gene is listed for this step.
(5) UDP-2,3-diacetamido-2,3-dideoxy-alpha-D-glucuronate => UDP-2,3-diacetamido-2,3-dideoxy-alpha-D-mannuronate. Reaction R09600. No gene is listed for this step.

[CMP-Pse5Ac7Ac biosynthesis, UDP-GlcNAc => CMP-Pse5Ac7Ac (module M01007, partly present)]
(1) UDP-N-acetyl-alpha-D-glucosamine => UDP-2-acetamido-2,6-dideoxy-beta-L-arabino-hexos-4-ulose. UDP-N-acetyl-alpha-D-glucosamine <=> UDP-2-acetamido-2,6-dideoxy-beta-L-arabino-hexos-4-ulose + H2O (R09697, EC 4.2.1.115). Catalysed by UDP-N-acetylglucosamine 4,6-dehydratase: pseB (I4484_11795).
(2) UDP-2-acetamido-2,6-dideoxy-beta-L-arabino-hexos-4-ulose => UDP-4-amino-4,6-dideoxy-N-acetyl-beta-L-altrosamine. Reaction R09825. No gene is listed for this step.
(3) UDP-4-amino-4,6-dideoxy-N-acetyl-beta-L-altrosamine => UDP-2,4-bis(acetamido)-2,4,6-trideoxy-beta-L-altropyranose. Reaction R09842. No gene is listed for this step.
(4) UDP-2,4-bis(acetamido)-2,4,6-trideoxy-beta-L-altropyranose => 2,4-Bis(acetamido)-2,4,6-trideoxy-beta-L-altropyranose. UDP-2,4-bis(acetamido)-2,4,6-trideoxy-beta-L-altropyranose + H2O <=> 2,4-Bis(acetamido)-2,4,6-trideoxy-beta-L-altropyranose + UDP (R09834, EC 3.6.1.57). Catalysed by UDP-2,4-diacetamido-2,4,6-trideoxy-beta-L-altropyranose hydrolase: pseG (I4484_11780).
(5) 2,4-Bis(acetamido)-2,4,6-trideoxy-beta-L-altropyranose => Pseudaminic acid. Reaction R09841. No gene is listed for this step.
(6) Pseudaminic acid => CMP-pseudaminic acid. Pseudaminic acid + CTP <=> CMP-pseudaminic acid + Diphosphate (R09843, EC 2.7.7.81). Catalysed by pseudaminic acid cytidylyltransferase: pseF (I4484_11785).

[GDP-DDmanHep biosynthesis, sedoheptulose-7P => GDP-DDmanHep (module M01028, partly present)]
(1) Sedoheptulose 7-phosphate <=> D-glycero-alpha-D-manno-Heptose 7-phosphate (R09769, EC 5.3.1.28). Catalysed by D-sedoheptulose 7-phosphate isomerase: I4484_13470.
(2) D-glycero-alpha-D-manno-Heptose 7-phosphate => D-glycero-alpha-D-manno-Heptose 1,7-bisphosphate. Reaction R09770. No gene is listed for this step.
(3) D-glycero-alpha-D-manno-Heptose 1,7-bisphosphate => D-glycero-alpha-D-manno-Heptose 1-phosphate. D-glycero-alpha-D-manno-Heptose 1,7-bisphosphate + H2O <=> D-glycero-alpha-D-manno-Heptose 1-phosphate + Orthophosphate (R09771, EC 3.1.3.83). Catalysed by D-glycero-D-manno-heptose 1,7-bisphosphate phosphatase: gmhB.
(4) D-glycero-alpha-D-manno-Heptose 1-phosphate => GDP-D-glycero-alpha-D-manno-heptose. Reaction R09772. No gene is listed for this step.

[GDP-Man biosynthesis, Man => GDP-Man (module M01015, partly present)]
(1) D-Mannose => D-Mannose 6-phosphate. Reaction R01326. No gene is listed for this step.
(2) D-Mannose 6-phosphate <=> D-Mannose 1-phosphate (R01818, EC 5.4.2.8). Catalysed by phosphomannomutase / phosphoglucomutase: I4484_02455.
(3) D-Mannose 1-phosphate => GDP-mannose. GTP + D-Mannose 1-phosphate <=> Diphosphate + GDP-mannose (R00885, EC 2.7.7.13). Catalysed by mannose-1-phosphate guanylyltransferase: I4484_12435.

[Further reactions]
  UDP-N-acetyl-alpha-D-glucosamine => UDP-2-acetamido-4-dehydro-2,6-dideoxyglucose. UDP-N-acetyl-alpha-D-glucosamine <=> UDP-2-acetamido-4-dehydro-2,6-dideoxyglucose + H2O (R10266, EC 4.2.1.135). Catalysed by UDP-N-acetylglucosamine 4,6-dehydratase: I4484_00915, I4484_11265.
  CDP-4-dehydro-6-deoxy-D-glucose => CDP-4-dehydro-3,6-dideoxy-D-glucose. CDP-4-dehydro-3,6-dideoxy-D-glucose + NAD+ + H2O <=> CDP-4-dehydro-6-deoxy-D-glucose + NADH + H+ (R03391, EC 1.17.1.1). Catalysed by CDP-4-dehydro-6-deoxyglucose reductase, E3: I4484_02690.
  CDP-4-dehydro-6-deoxy-D-glucose => CDP-4-dehydro-3,6-dideoxy-D-glucose. CDP-4-dehydro-3,6-dideoxy-D-glucose + NADP+ + H2O <=> CDP-4-dehydro-6-deoxy-D-glucose + NADPH + H+ (R03392, EC 1.17.1.1). Catalysed by CDP-4-dehydro-6-deoxyglucose reductase, E3: I4484_02690.
  dTDP-4-dehydro-beta-L-rhamnose => dTDP-L-rhamnose. dTDP-L-rhamnose + NADP+ <=> dTDP-4-dehydro-beta-L-rhamnose + NADPH + H+ (R02777, EC 1.1.1.133). Catalysed by dTDP-4-dehydrorhamnose reductase: I4484_18215.
  UDP-glucose <=> UDP-alpha-D-galactose (R00291, EC 5.1.3.2). Catalysed by UDP-glucose 4-epimerase: galE (I4484_12430).
  alpha-D-Glucose 6-phosphate <=> D-Fructose 6-phosphate (R13199, EC 5.3.1.9). Catalysed by glucose-6-phosphate isomerase: pgi (I4484_14970), pgi (I4484_19800).
  N-Acetyl-D-glucosamine => N-Acetyl-alpha-D-glucosamine 1-phosphate. N-Acetyl-D-glucosamine + ATP <=> N-Acetyl-alpha-D-glucosamine 1-phosphate + ADP (R08968, EC 2.7.1.162, 2.7.1.-). Catalysed by N-acetylmuramate 1-kinase: I4484_04865.
  D-Fructose => D-Fructose 6-phosphate. ATP + D-Fructose <=> ADP + D-Fructose 6-phosphate (R00760, EC 2.7.1.4). Catalysed by fructokinase: I4484_15585.

[Modules complete in this genome]
  CMP-KDO biosynthesis, ribulose-5P => CMP-KDO (M00063)
  ADP-LDmanHep biosynthesis, sedoheptulose-7P => ADP-LDmanHep (M00064)
  UDP-Glc biosynthesis, Glc => UDP-Glc (M00549)
  UDP-GlcNAc biosynthesis, prokaryotes, Fru-6P => UDP-GlcNAc (M00909)
  UDP-MurNAc biosynthesis, Fru-6P => UDP-MurNAc (M00995)
  UDP-GlcA/GalA biosynthesis, UDP-Glc => UDP-GlcA => UDP-GalA (M00999)
  UDP-MurNAc biosynthesis, anhMurNAc => UDP-MurNAc (M00996)
